Streptomyces coelicolor A3(2) (jmcamza/biotech-strains-gems): Transport, Outer Membrane Porin
Organism: Streptomyces coelicolor
91 reactions and 2 genes.
The model file names no subsystems; reactions are grouped by the subsystem or pathway that their identifiers have in BiGG, VMH, KEGG or MetaCyc, so a group may be only a fragment of its pathway.

1. (S)-Propane-1,2-diol transport via diffusion (extracellular to periplasm) (12PPDStex)
   (S)-Propane-1,2-diol [extracellular space] ⇌ (S)-Propane-1,2-diol [periplasm]

2. 23cAMP transport via diffusion (extracellular to periplasm) (23CAMPtex)
   2',3'-Cyclic AMP [extracellular space] ⇌ 2',3'-Cyclic AMP [periplasm]

3. 23cCMP transport via diffusion (extracellular to periplasm) (23CCMPtex)
   2',3'-Cyclic CMP [extracellular space] ⇌ 2',3'-Cyclic CMP [periplasm]

4. 23cGMP transport via diffusion (extracellular to periplasm) (23CGMPtex)
   2',3'-Cyclic GMP [extracellular space] ⇌ 2',3'-Cyclic GMP [periplasm]

5. 23cUMP transport via diffusion (extracellular to periplasm) (23CUMPtex)
   2',3'-Cyclic UMP [extracellular space] ⇌ 2',3'-Cyclic UMP [periplasm]

6. 4-aminobutyrate transport via diffusion (extracellular to periplasm) (ABUTtex)
   4-Aminobutanoate [extracellular space] ⇌ 4-Aminobutanoate [periplasm]

7. Acetate transport via diffusion (extracellular to periplasm) (ACtex)
   Acetate [extracellular space] ⇌ Acetate [periplasm]
   Genes: NP_629167.1

8. Adenine transport via diffusion (extracellular to periplasm) (ADEtex)
   Adenine [extracellular space] ⇌ Adenine [periplasm]

9. Alpha-ketoglutarate transport via diffusion (extracellular to periplasm) (AKGtex)
   2-Oxoglutarate [extracellular space] ⇌ 2-Oxoglutarate [periplasm]

10. Allantoin transport via diffusion (extracellular to periplasm) (ALLTNtex)
   Allantoin [extracellular space] ⇌ Allantoin [periplasm]

11. AMP transport via diffusion (extracellular to periplasm) (AMPtex)
   AMP [extracellular space] ⇌ AMP [periplasm]

12. L-ascorbate transport via diffusion (extracellular to periplasm) (ASCBtex)
   L-Ascorbate [extracellular space] ⇌ L-Ascorbate [periplasm]

13. Arsenite transport via diffusion (extracellular to periplasm) (ASO3tex)
   Arsenite [extracellular space] ⇌ Arsenite [periplasm]

14. Butanesulfonate transport via diffusion (extracellular to periplasm) (BUTSO3tex)
   Butanesulfonate [extracellular space] ⇌ Butanesulfonate [periplasm]
   Genes: NP_629167.1

15. Butyrate transport via diffusion (extracellular to periplasm) (BUTtex)
   Butyrate (n-C4:0) [extracellular space] ⇌ Butyrate (n-C4:0) [periplasm]
   Genes: NP_629167.1

16. Calcium (Ca+2) transport via diffusion (extracellular to periplasm) (CA2tex), EC 3.6.3.8
   Calcium [extracellular space] ⇌ Calcium [periplasm]
   Genes: NP_629167.1

17. Cadmium (Cd+2) transport via diffusion (extracellular to periplasm) (CD2tex)
   Cadmium [extracellular space] ⇌ Cadmium [periplasm]
   Genes: NP_629167.1

18. L-Cysteinylglycine transport via diffusion (extracellular to periplasm) (CGLYtex)
   Cys-Gly [extracellular space] ⇌ Cys-Gly [periplasm]

19. Cellobiose transport transport via diffusion extracellular to periplasm (CLBtex)
   Cellobiose [extracellular space] ⇌ Cellobiose [periplasm]
   Genes: NP_627076.1

20. Cellobiose transport via permease (CLBtpp)
   Cellobiose [periplasm] → Cellobiose [cytosol]

21. Chloride (Cl-1) transport via diffusion (extracellular to periplasm) (CLtex)
   Chloride [extracellular space] ⇌ Chloride [periplasm]
   Genes: NP_629167.1

22. CMP transport via diffusion (extracellular to periplasm) (CMPtex)
   CMP [extracellular space] ⇌ CMP [periplasm]

23. CO2 transport via diffusion (extracellular to periplasm) (CO2tex)
   CO2 [extracellular space] ⇌ CO2 [periplasm]
   Genes: NP_629167.1

24. Cobalt (Co+2) transport via diffusion (extracellular to periplasm) (COBALT2tex)
   Co2+ [extracellular space] ⇌ Co2+ [periplasm]
   Genes: NP_629167.1

25. L-carnitine transport via diffusion (extracellular to periplasm) (CRNtex)
   L-Carnitine [extracellular space] ⇌ L-Carnitine [periplasm]

26. Copper (Cu+2) transport via diffusion (extracellular to periplasm) (CU2tex)
   Cu2+ [extracellular space] ⇌ Cu2+ [periplasm]
   Genes: NP_629167.1

27. Copper (Cu+1) transport via diffusion (extracellular to periplasm) (CUtex)
   Cu+ [extracellular space] ⇌ Cu+ [periplasm]
   Genes: NP_629167.1

28. DAMP transport via diffusion (extracellular to periplasm) (DAMPtex)
   DAMP [extracellular space] ⇌ DAMP [periplasm]

29. D-arabinose transport via diffusion (extracellular to periplasm) (DARBtex)
   D Arabinose [extracellular space] ⇌ D Arabinose [periplasm]
   Genes: NP_627076.1

30. Decanoate transport via diffusion (extracellular to periplasm) (DCAtex)
   Decanoate (n-C10:0) [extracellular space] ⇌ Decanoate (n-C10:0) [periplasm]

31. DCMP transport via diffusion (extracellular to periplasm) (DCMPtex)
   DCMP [extracellular space] ⇌ DCMP [periplasm]

32. DGMP transport via diffusion (extracellular to periplasm) (DGMPtex)
   DGMP [extracellular space] ⇌ DGMP [periplasm]

33. Deoxyguanosine transport via diffusion (extracellular to periplasm) (DGSNtex)
   Deoxyguanosine [extracellular space] ⇌ Deoxyguanosine [periplasm]

34. D-lactate transport via diffusion (extracellular to periplasm) (D_LACtex)
   D-Lactate [extracellular space] ⇌ D-Lactate [periplasm]

35. DTMP transport via diffusion (extracellular to periplasm) (DTMPtex)
   DTMP [extracellular space] ⇌ DTMP [periplasm]

36. Ethanol transport via diffusion (extracellular to periplasm) (ETOHtex)
   Ethanol [extracellular space] ⇌ Ethanol [periplasm]
   Genes: NP_629167.1

37. Iron (II) transport via diffusion (extracellular to periplasm) (FE2tex)
   Fe2+ [extracellular space] ⇌ Fe2+ [periplasm]
   Genes: NP_629167.1

38. Iron (III) transport via diffusion (extracellular to periplasm) (FE3tex)
   Fe3+ [extracellular space] ⇌ Fe3+ [periplasm]
   Genes: NP_629167.1

39. Formate transport via diffusion (extracellular to periplasm) (FORtex)
   Formate [extracellular space] ⇌ Formate [periplasm]
   Genes: NP_629167.1

40. Glycero-3-phosphocholine transport via diffusion (extracellular to periplasm) (G3PCtex)
   Sn-Glycero-3-phosphocholine [extracellular space] ⇌ Sn-Glycero-3-phosphocholine [periplasm]

41. Glycero-3-phosphoethanolamine transport via diffusion (extracellular to periplasm) (G3PEtex)
   Sn-Glycero-3-phosphoethanolamine [extracellular space] ⇌ Sn-Glycero-3-phosphoethanolamine [periplasm]

42. Glycerophoglycerol transport via diffusion (extracellular to periplasm) (G3PGtex)
   Glycerophosphoglycerol [extracellular space] ⇌ Glycerophosphoglycerol [periplasm]

43. D-galacturonate transport via diffusion (extracellular to periplasm) (GALURtex)
   D-Galacturonate [extracellular space] ⇌ D-Galacturonate [periplasm]
   Genes: NP_629167.1

44. Glucose transport via diffusion (extracellular to periplasm) (GLCtex)
   D-Glucose [extracellular space] ⇌ D-Glucose [periplasm]

45. D-glucuronat transport via diffusion (extracellular to periplasm) (GLCURtex)
   D-Glucuronate [extracellular space] ⇌ D-Glucuronate [periplasm]
   Genes: NP_629167.1

46. Glycine betaine transport via diffusion (extracellular to periplasm) (GLYBtex)
   Glycine betaine [extracellular space] ⇌ Glycine betaine [periplasm]

47. Glycerol transport via diffusion (extracellular to periplasm) (GLYCtex)
   Glycerol [extracellular space] ⇌ Glycerol [periplasm]
   Genes: NP_629167.1

48. GMP transport via diffusion (extracellular to periplasm) (GMPtex)
   GMP [extracellular space] ⇌ GMP [periplasm]

49. Guanosine transport via diffusion (extracellular to periplasm) (GSNtex)
   Guanosine [extracellular space] ⇌ Guanosine [periplasm]

50. H2O transport via diffusion (extracellular to periplasm) (H2Otex)
   H2O [extracellular space] ⇌ H2O [periplasm]
   Genes: NP_629167.1 (can also be spontaneous)

51. Hydrogen transport via diffusion (extracellular to periplasm) (H2tex)
   H2 [extracellular space] ⇌ H2 [periplasm]
   Genes: NP_629167.1

52. Mercury (Hg+2) transport via diffusion (extracellular to periplasm) (HG2tex)
   Hg2+ [extracellular space] ⇌ Hg2+ [periplasm]

53. L-histidine transport via diffusion (extracellular to periplasm) (HIStex)
   L-Histidine [extracellular space] ⇌ L-Histidine [periplasm]

54. Proton transport via diffusion (extracellular to periplasm) (Htex)
   H+ [extracellular space] ⇌ H+ [periplasm]
   Genes: NP_629167.1

55. Hypoxanthine transport via diffusion (extracellular to periplasm) (HYXNtex)
   Hypoxanthine [extracellular space] ⇌ Hypoxanthine [periplasm]
   Genes: NP_629167.1

56. Citrate transport via diffusion extracellular to periplasm (ICITtex)
   Isocitrate [extracellular space] ⇌ Isocitrate [periplasm]

57. L-isoleucine transport via diffusion (extracellular to periplasm) (ILEtex)
   L-Isoleucine [extracellular space] ⇌ L-Isoleucine [periplasm]
   Genes: NP_629167.1

58. IMP transport via diffusion (extracellular to periplasm) (IMPtex)
   IMP [extracellular space] ⇌ IMP [periplasm]

59. Inositol transport via diffusion (extracellular to periplasm) (INSTtex)
   Myo-Inositol [extracellular space] ⇌ Myo-Inositol [periplasm]

60. Potassium transport via diffusion (extracellular to periplasm) (Ktex)
   Potassium [extracellular space] ⇌ Potassium [periplasm]
   Genes: NP_629167.1

61. L-leucine transport via diffusion (extracellular to periplasm) (LEUtex)
   L-Leucine [extracellular space] ⇌ L-Leucine [periplasm]
   Genes: NP_629167.1

62. L-lactate transport via diffusion (extracellular to periplasm) (L_LACtex)
   L-Lactate [extracellular space] ⇌ L-Lactate [periplasm]

63. L-lysine transport via diffusion (extracellular to periplasm) (LYStex)
   L-Lysine [extracellular space] ⇌ L-Lysine [periplasm]
   Genes: NP_629167.1

64. Methanol transport via diffusion (extracellular to periplasm) (MEOHtex)
   Methanol [extracellular space] ⇌ Methanol [periplasm]
   Genes: NP_629167.1

65. Magnesium (Mg+2) transport via diffusion (extracellular to periplasm) (MG2tex)
   Magnesium [extracellular space] ⇌ Magnesium [periplasm]
   Genes: NP_629167.1

66. Manganese (Mn+2) transport via diffusion (extracellular to periplasm) (MNtex)
   Mn2+ [extracellular space] ⇌ Mn2+ [periplasm]
   Genes: NP_629167.1

67. Methanesulfonate transport via diffusion (extracellular to periplasm) (MSO3tex)
   Methanesulfonate [extracellular space] ⇌ Methanesulfonate [periplasm]
   Genes: NP_629167.1

68. Sodium transport via diffusion (extracellular to periplasm) (NAtex)
   Sodium [extracellular space] ⇌ Sodium [periplasm]
   Genes: NP_629167.1

69. Ammonia transport via diffusion (extracellular to periplasm) (NH4tex)
   Ammonium [extracellular space] ⇌ Ammonium [periplasm]
   Genes: NP_629167.1 (can also be spontaneous)

70. Nickel transport via diffusion (extracellular to periplasm) (NI2tex)
   Nickel [extracellular space] ⇌ Nickel [periplasm]
   Genes: NP_629167.1

71. Nitrite transport via diffusion (extracellular to periplasm) (NO2tex)
   Nitrite [extracellular space] ⇌ Nitrite [periplasm]
   Genes: NP_629167.1

72. Nitrate transport via diffusion (extracellular to periplasm) (NO3tex)
   Nitrate [extracellular space] ⇌ Nitrate [periplasm]
   Genes: NP_629167.1

73. Octanoate transport via diffusion (extracellular to periplasm) (OCTAtex)
   Octanoate (n-C8:0) [extracellular space] ⇌ Octanoate (n-C8:0) [periplasm]

74. Phosphate transport via diffusion (extracellular to periplasm) (PItex)
   Phosphate [extracellular space] ⇌ Phosphate [periplasm]
   Genes: NP_629167.1

75. Propionate transport via diffusion (PPAtex)
   Propionate (n-C3:0) [extracellular space] ⇌ Propionate (n-C3:0) [periplasm]
   Genes: NP_629167.1

76. L-Prolinylglycine transport via diffusion (extracellular to periplasm) (PROGLYtex)
   L-Prolinylglycine [extracellular space] ⇌ L-Prolinylglycine [periplasm]

77. Pyruvate transport via diffusion (extracellular to periplasm) (PYRtex)
   Pyruvate [extracellular space] ⇌ Pyruvate [periplasm]
   Genes: NP_629167.1

78. Raffinose transport transport via diffusion extracellular to periplasm (RAFFtex)
   Raffinose [extracellular space] ⇌ Raffinose [periplasm]
   Genes: NP_627076.1

79. Ribose transport via diffusion (extracellular to periplasm) (RIBtex)
   D-Ribose [extracellular space] ⇌ D-Ribose [periplasm]

80. Salicin transport transport via diffusion extracellular to periplasm (SALCNtex)
   Salicin [extracellular space] ⇌ Salicin [periplasm]
   Genes: NP_627076.1

81. Shikimate transport via diffusion (extracellular to periplasm) (SKMtex)
   Shikimate [extracellular space] ⇌ Shikimate [periplasm]

82. Sulfate transport via diffusion (extracellular to periplasm) (SO4tex)
   Sulfate [extracellular space] ⇌ Sulfate [periplasm]
   Genes: NP_629167.1

83. D-tartrate transport via diffusion (extracellular to periplasm) (TARTRDtex)
   D-tartrate [extracellular space] ⇌ D-tartrate [periplasm]

84. Taurine transport via diffusion (extracellular to periplasm) (TAURtex)
   Taurine [extracellular space] ⇌ Taurine [periplasm]
   Genes: NP_629167.1

85. UMP transport via diffusion (extracellular to periplasm) (UMPtex)
   UMP [extracellular space] ⇌ UMP [periplasm]

86. Uracil transport via diffusion (extracellular to periplasm) (URAtex)
   Uracil [extracellular space] ⇌ Uracil [periplasm]

87. L-valine transport via diffusion (extracellular to periplasm) (VALtex)
   L-Valine [extracellular space] ⇌ L-Valine [periplasm]
   Genes: NP_629167.1

88. XMP transport via diffusion (extracellular to periplasm) (XMPtex)
   Xanthosine 5'-phosphate [extracellular space] ⇌ Xanthosine 5'-phosphate [periplasm]

89. Xanthosine transport via diffusion (extracellular to periplasm) (XTSNtex)
   Xanthosine [extracellular space] ⇌ Xanthosine [periplasm]

90. D-xylose transport via diffusion (extracellular to periplasm) (XYLtex)
   D-Xylose [extracellular space] ⇌ D-Xylose [periplasm]

91. Zinc (Zn+2) transport via diffusion (extracellular to periplasm) (Zn2tex)
   Zinc [extracellular space] ⇌ Zinc [periplasm]
   Genes: NP_629167.1

Genes: NP_629167.1, NP_627076.1